264636.0 (lanl/friendlyNets): Pantothenate and CoA biosynthesis
Organism: Acholeplasma hippikon
5 reactions and 3 genes.
The model file names no subsystems; reactions are grouped by the subsystem or pathway that their identifiers have in BiGG, VMH, KEGG or MetaCyc, so a group may be only a fragment of its pathway.

- apo-ACP + CoA <-> Adenosine 3-5-bisphosphate + ACP in the cytosol. CoA:apo-[acyl-carrier-protein] pantetheinephosphotransferase (EC 2.7.8.-, 2.7.8.7), encoded by VEU83105.1.
- PAN + ATP -> 4-phosphopantothenate + ADP + H+ in the cytosol. ATP:pantothenate 4'-phosphotransferase (EC 2.7.1.33), encoded by VEU82539.1.
- N-Pantothenoylcysteine + ATP -> (R)-4'-Phosphopantothenoyl-L-cysteine + ADP + H+ in the cytosol. ATP:pantothenate 4'-phosphotransferase (EC 2.7.1.33), encoded by VEU82539.1.
- Pantetheine + ATP -> ADP + H+ + Phosphopantetheine in the cytosol. ATP:pantothenate 4'-phosphotransferase (EC 2.7.1.33, 2.7.1.34), encoded by VEU82539.1.
- Phosphopantetheine + ATP -> Dephospho-CoA + PPi in the cytosol. ATP:pantetheine-4'-phosphate adenylyltransferase (EC 2.7.7.3), encoded by VEU82677.1.